Cysteine and methionine metabolism in Campylobacter jejuni subsp. jejuni NCTC 11168 = ATCC 700819
Subsystem of 192222.6 (emmamglass/ProbioticsAndWomensHealth), a genome-scale metabolic model of Campylobacter jejuni subsp. jejuni NCTC 11168 = ATCC 700819. It holds 23 reactions and 20 genes.
The model file names no subsystems; reactions are grouped by the subsystem or pathway that their identifiers have in BiGG, VMH, KEGG or MetaCyc, so a group may be only a fragment of its pathway.
The model names genes by KEGG entries, such as cje:Cj0532. These are probably homologs, not this organism's own genes.

1. (R)-2-hydroxyacid:NAD+ oxidoreductase, EC 1.1.1.272, 1.1.1.337
   (2R)-3-Sulfolactate + NAD <=> 3-Sulfopyruvate + NADH + H+  (cytosol)
   Genes: cje:Cj0532

2. L-Cysteate:2-oxoglutarate aminotransferase, EC 2.6.1.1
   L-Cysteate + 2-Oxoglutarate <=> L-Glutamate + 3-Sulfopyruvate  (cytosol)
   Genes: cje:Cj0762c

3. 3-Sulfino-L-Alanine:2-Oxoglutarate Aminotransferase, EC 2.6.1.1
   3-Sulfinoalanine + 2-Oxoglutarate <=> 3-Sulfinopyruvate + L-Glutamate  (cytosol)
   Genes: cje:Cj0762c

4. CGT, EC 2.6.1.1, 2.6.1.3
   L-Glutamate + Mercaptopyruvate <=> 2-Oxoglutarate + L-Cysteine  (cytosol)
   Genes: cje:Cj0762c

5. L-Cysteine Hydrogen-Sulfide-Lyase (Deaminating; Pyruvate-Forming), EC 4.1.99.1, 4.4.1.1, 4.4.1.28
   H2O + L-Cysteine => NH3 + Pyruvate + H+ + H2S  (cytosol)
   Genes: cjb:BN148_1393 or cjj:CJJ81176_1392

6. L-Cystine L-Cysteine-Lyase (Deaminating), EC 4.4.1.1, 4.4.1.8
   L-Cystine + H2O <=> Thiocysteine + NH3 + Pyruvate  (cytosol)
   Genes: cjb:BN148_1393 or cjj:CJJ81176_1392

7. O-Acetyl-L-Homoserine:Hydrogen Sulfide S-(3-Amino-3-Carboxypropyl)Transferase, EC 2.5.1.49, 4.2.99.10
   H2S + O-Acetyl-L-homoserine => Acetate + Homocysteine  (cytosol)
   Genes: cje:Cj1727c

8. 5-Methyltetrahydropteroyltriglutamate---Homocysteine S-Methyltransferase, EC 2.1.1.14
   Homocysteine + 5-Methyltetrahydropteroyltri-L-glutamate => Tetrahydropteroyltri-L-glutamate + L-Methionine  (cytosol)
   Genes: cje:Cj1201

9. Methionine Adenosyltransferase, EC 2.5.1.6
   H2O + ATP + L-Methionine => Phosphate + PPi + S-Adenosyl-L-methionine + H+  (cytosol)
   Genes: cje:Cj1096c

10. DNA (cytosine-5-)-methyltransferase, EC 2.1.1.37
   DNA cytosine + S-Adenosyl-L-methionine <=> DNA 5-methylcytosine + S-Adenosyl-homocysteine + H+  (cytosol)
   Genes: dsw:QR90_05065

11. S-Adenosyl-L-homocysteine homocysteinylribohydrolase, EC 3.2.2.9
   H2O + S-Adenosyl-homocysteine <=> S-Ribosylhomocysteine + Adenine  (cytosol)
   Genes: ctak:4412677_00182 or cjn:ICDCCJ07001_110

12. 5'-methylthioadenosine nucleosidase, EC 3.2.2.16, 3.2.2.9
   5-Methylthioadenosine + H2O <=> 5-Methylthio-D-ribose + Adenine  (cytosol)
   Genes: ctak:4412677_00182 or cjn:ICDCCJ07001_110

13. S-(5-deoxy-D-ribos-5-yl)-L-homocysteine homocysteine-lyase[(4S)-4,5-dihydroxypentan-2,3-dione-forming], EC 4.4.1.21
   S-Ribosylhomocysteine => N-(3-Oxododecanoyl)homoserine lactone + Homocysteine  (cytosol)
   Genes: cje:Cj1198

14. 5-Methyltetrahydrofolate:L-homocysteine S-methyltransferase, EC 2.1.1.13
   Homocysteine + 5-Methyltetrahydrofolate <=> L-Methionine + Tetrahydrofolate  (cytosol)
   Genes: daa:AKL17_2636

15. L-Methionine methanethiol-lyase (deaminating), EC 4.4.1.11
   H2O + L-Methionine => MTTL + NH3 + 2-Oxobutyrate  (cytosol)
   Genes: cbi:CLJ_B0032

16. Cysteine Synthase, EC 2.5.1.47, 2.5.1.65
   H2S + O-Acetyl-L-serine => Acetate + L-Cysteine  (cytosol)
   Genes: cje:Cj0912c

17. Beta-cystathionase, EC 4.4.1.8
   (2R)-2-azaniumyl-4-{[(2R)-2-azaniumyl-2-carboxylatoethyl]sulfanyl}butanoate + H2O => NH3 + Pyruvate + Homocysteine  (cytosol)
   Genes: cjb:BN148_1393 or cjj:CJJ81176_1392

18. Serine Acetyltransferase, EC 2.3.1.30
   Acetyl-CoA + L-Serine <=> CoA + O-Acetyl-L-serine  (cytosol)
   Genes: cje:Cj0763c or lic:LIC_12184

19. Homoserine O-Succinyltransferase, EC 2.3.1.46
   L-Homoserine + Succinyl-CoA => O-Succinyl-L-homoserine + CoA  (cytosol)
   Genes: cje:Cj1726c

20. Acetyl-CoA:L-homoserine O-acetyltransferase, EC 2.3.1.31
   Acetyl-CoA + L-Homoserine => CoA + O-Acetyl-L-homoserine  (cytosol)
   Genes: cje:Cj1726c

21. L-Serine hydro-lyase (deaminating), EC 4.3.1.17
   L-Serine <=> Dehydroalanine + H2O  (cytosol)
   Genes: cje:Cj1624c

22. 5-Methylthio-5-deoxy-D-ribose-1-phosphate ketol-isomerase, EC 5.3.1.23
   methylthioribose-1-phosphate <=> methylthioribulose-1-phosphate  (cytosol)
   Genes: aae:aq_2114

23. 3-Mercaptolactate:NAD+ oxidoreductase, EC 1.1.1.27
   3-Mercaptolactate + NAD <=> Mercaptopyruvate + NADH + H+  (cytosol)
   Genes: cje:Cj1167

Genes: cje:Cj0532, cje:Cj1201, cje:Cj1727c, cjb:BN148_1393, cjj:CJJ81176_1392, cje:Cj0763c, lic:LIC_12184, ctak:4412677_00182, cjn:ICDCCJ07001_110, cje:Cj1096c, dsw:QR90_05065, cje:Cj1726c, cje:Cj1198, cje:Cj0912c, cbi:CLJ_B0032, cje:Cj1624c, aae:aq_2114, cje:Cj1167, cje:Cj0762c, daa:AKL17_2636